Heme synthesis in Citrobacter sp KTE32
Subsystem of AGORA2 Citrobacter sp KTE32, a genome-scale metabolic model of Citrobacter sp KTE32, version 2.01. It holds 9 reactions and 8 genes.

1. Ferrochelatase, Cytosol
   Fe2+ + Protoporphyrin → 2 H+ + Protoheme  (cytosol)
   Genes: WEU_RS18450

2. Heme O synthase, EC 2.5.1.-
   Farnesyl diphosphate + H2O + Protoheme → Heme O + Diphosphate  (cytosol)
   Genes: WEU_RS18710

3. glutamate-1-semialdehyde aminotransferase, EC 5.4.3.8
   L-Glutamate 1-semialdehyde ⇌ 5-Amino-4-oxopentanoate  (cytosol)
   Genes: WEU_RS19885

4. Porphobilinogen Synthase, EC 4.2.1.24
   2 5-Amino-4-oxopentanoate → 2 H2O + H+ + Porphobilinogen  (cytosol)
   Genes: WEU_RS19045

5. Hydroxymethylbilane Synthase, EC 2.5.1.61, 4.3.1.8
   H2O + 4 Porphobilinogen → Hydroxymethylbilane + 4 Ammonium  (cytosol)
   Genes: WEU_RS01175

6. Uroporphyrinogen-Iii Synthase, EC 4.2.1.75
   Hydroxymethylbilane → H2O + Uroporphyrinogen III  (cytosol)
   Genes: WEU_RS01180

7. Uroporphyrinogen Decarboxylase (Uroporphyrinogen Iii), EC 4.1.1.37
   4 H+ + Uroporphyrinogen III → 4 CO2 + Coproporphyrinogen III  (cytosol)
   Genes: WEU_RS00160

8. Coproporphyrinogen Oxidase (O2 Required), EC 1.3.3.3
   Coproporphyrinogen III + 2 H+ + O2 → 2 CO2 + 2 H2O + Protoporphyrinogen IX  (cytosol)
   Genes: WEU_RS08000

9. uroporphyrinogen decarboxylase (uroporphyrinogen I), EC 4.1.1.37
   UroporphyrinogenI + 4 H+ → 4 CO2 + Coproporphyrinogen I  (cytosol)
   Genes: WEU_RS00160